Reactions with no subsystem in an organism or community that the file does not name
Subsystem of NP_bin_8_pep (JianfengLiu1/Biohydrogen_GEMs_iMeta), a genome-scale metabolic model of an organism or community that the file does not name. It holds 16 reactions and 5 genes.

reaction | equation | compartment | EC | gene rule | PMID
ADPDS: Acetyl diaminopimelate deacetylase | N6 Acetyl LL 2 6 diaminoheptanedioate + H2O + H+ -> LL-2,6-Diaminoheptanedioate + Acetate | cytosol | - | - | -
ARGDI_1: Arginine deiminase | L-Arginine + H2O -> L-Citrulline + H+ + Ammonia | cytosol | - | - | -
CYSLY3: Cysteine lyase (nadph) | L-Cysteine + H+ + NADPH -> L-Alanine + Hydrogen sulfide + NADP+ | cytosol | - | NP_bin_8_GM000121 | -
Growth: Biomass reaction | 0.000223 10-Formyltetrahydrofolate + 0.513689 L-Alanine + 0.000223 S-Adenosyl-L-methionine + 0.295792 L-Arginine + 0.241055 L-Asparagine + 0.241055 L-Aspartate + 54.1248 ATP + 0.005205 Calcium + 0.005205 Chloride + 0.000576 CoA + 0.0001 Co2+ + 0.133508 CTP + 0.000709 Copper + 0.09158 L-Cysteine + 0.026166 DATP + 0.027017 DCTP + 0.027017 DGTP + 0.026166 DTTP + 0.000223 FAD + 0.006715 Fe2+ + 0.007808 Iron (Fe3+) + 0.26316 L-Glutamine + 0.26316 L-Glutamate + 0.612638 Glycine + 0.215096 GTP + 48.6015 H2O + 0.094738 L-Histidine + 0.290529 L-Isoleucine + 0.195193 Potassium + 0.450531 L-Leucine + 0.343161 L-Lysine + 0.153686 L-Methionine + 0.008675 Magnesium + 0.000223 5,10-Methylenetetrahydrofolate + 0.000691 Manganese + 0.0001 Menaquinol 8 + 0.001831 NAD+ + 0.000447 NADP+ + 0.185265 L-Phenylalanine + 0.221055 L-Proline + 0.000223 Pyridoxal 5'-phosphate + 0.000223 Riboflavin C17H20N4O6 + 0.215792 L-Serine + 0.004338 Sulfate + 0.000223 5,6,7,8-Tetrahydrofolate + 0.000223 Thiamine diphosphate + 0.253687 L-Threonine + 0.056843 L-Tryptophan + 0.137896 L-Tyrosine + 0.1 Undecaprenyl-diphospho-N-acetylmuramoyl-(N-acetylglucosamine)-L-ala-D-glu-meso-2,6-diaminopimeloyl-D-ala-D-ala + 0.144104 UTP + 0.423162 L-Valine + 0.000341 Zinc -> 53.95 ADP + 53.95 H+ + 53.9457 Phosphate + 0.773903 Diphosphate | cytosol | - | - | -
GLNS_1: Glutamine synthetase | ATP + L-Glutamate + Ammonia -> ADP + L-Glutamine + Phosphate | cytosol | - | - | -
MECDPDH3_syn: 2C-methyl-D-erythritol 2,4 cyclodiphosphate dehydratase (FRDX) | 2-C-methyl-D-erythritol 2,4-cyclodiphosphate + 2 Reduced ferredoxin + H+ -> 2 Oxidized ferredoxin + 1-hydroxy-2-methyl-2-(E)-butenyl 4-diphosphate + H2O | cytosol | - | - | -
NOX: NADH oxidase | H+ + NADH + O2 -> Hydrogen peroxide + NAD+ | cytosol | 1.6.3.1, 1.6.3.3 | NP_bin_8_GM000324 | -
PDX5PSa: Pyrodoxine-5-phosphate synthase a | NAD+ + O-Phospho-4-hydroxy-L-threonine -> 2-Amino-3-oxo-4-phosphonooxybutyrate + H+ + NADH | cytosol | - | NP_bin_8_GM001012 | -
PDX5PSb: Pyrodoxine-5-phosphate synthase b | 2-Amino-3-oxo-4-phosphonooxybutyrate + H+ -> 3-Amino-2-oxopropyl phosphate + CO2 | cytosol | - | - | -
PDX5PSc: Pyrodoxine-5-phosphate synthase c | 3-Amino-2-oxopropyl phosphate + 1-deoxy-D-xylulose 5-phosphate <-> 2 H2O + H+ + Pyridoxine 5'-phosphate + Phosphate | cytosol | - | NP_bin_8_GM000129 | -
ORNCD_1: Ornithine cyclodeaminase | L Ornithine -> H+ + Ammonia + L-Proline | cytosol | - | - | -
NADH | NADH <-> NAD+ | cytosol | - | - | -
NADPH | NADPH <-> NADP+ | cytosol | - | - | -
ACHBS2: 2-aceto-2-hydroxybutanoate synthase | 2-(alpha-Hydroxyethyl)thiamine diphosphate + 2-Oxobutanoate -> (S)-2-Aceto-2-hydroxybutanoate + H+ + Thiamine diphosphate | cytosol | - | NP_bin_8_GM001096 | -
ACLSa_1: Pyruvate acetaldehydetransferase (decarboxylating) | 2 H+ + Pyruvate + Thiamine diphosphate -> 2-(alpha-Hydroxyethyl)thiamine diphosphate + CO2 | cytosol | - | NP_bin_8_GM001096 | -
ACLSb_1: Acetolactate synthase | 2-(alpha-Hydroxyethyl)thiamine diphosphate + Pyruvate -> (S)-2-Acetolactate + H+ + Thiamine diphosphate | cytosol | - | NP_bin_8_GM001096 | -